One subsystem of GEM_ADVE_OB3b_pMMO_DC (junwony/OB3b_GEM), a genome-scale metabolic model of an organism or community that the file does not name: 10 reactions.
The model file names no subsystems; reactions are grouped by the subsystem or pathway that their identifiers have in BiGG, VMH, KEGG or MetaCyc, so a group may be only a fragment of its pathway.

- ATP + heptosyl-heptosyl-kdo2-lipidA → ADP + 4 H+ + phospho-heptosyl-heptosyl-kdo2-lipidA in the cytosol. LPS heptose kinase I (LPS core synthesis), no gene assigned.
- ADP-L-glycero-D-manno-heptose + phospho-heptosyl-heptosyl-kdo2-lipidA → ADP + heptosyl-phospho-heptosyl-heptosyl-kdo2-lipidA in the cytosol. heptosyltransferase III (LPS core synthesis), no gene assigned.
- heptosyl-phospho-heptosyl-heptosyl-kdo2-lipidA + ATP → phospho-heptosyl-phospho-heptosyl-heptosyl-kdo2-lipidA + ADP + H+ in the cytosol. LPS heptose kinase II (LPS core synthesis), no gene assigned.
- CMP-KDO + phospho-heptosyl-phospho-heptosyl-heptosyl-kdo2-lipidA → kdo-phospho-heptosyl-phospho-heptosyl-heptosyl-kdo2-lipidA + CMP + H+ in the cytosol. 3-deoxy-D-manno-octulosonic acid transferase III (LPS core biosynthesis), no gene assigned.
- dTDP-rhamnose + kdo-phospho-heptosyl-phospho-heptosyl-heptosyl-kdo2-lipidA + 4 H+ → dTDP + inner core oligosaccharide lipid A in the cytosol. rhamnosyltransferase I (LPS core biosynthesis), no gene assigned.
- UDP-glucose + inner core oligosaccharide lipid A → UDP + glucosyl-inner core oligosaccharide lipid A + 4 H+ in the cytosol. glucosyltransferase I (LPS core synthesis), no gene assigned.
- UDP-glucose + glucosyl-inner core oligosaccharide lipid A → UDP + galactosyl-glucosyl-inner core oligosaccharide lipid A in the cytosol. galactosyltransferase I (LPS core synthesis), no gene assigned.
- UDP-glucose + galactosyl-glucosyl-inner core oligosaccharide lipid A → UDP + glucosyl-galactosyl-glucosyl-inner core oligosaccharide lipid A in the cytosol. glucosyltransferase II (LPS core synthesis), no gene assigned.
- UDP-glucose + glucosyl-galactosyl-glucosyl-inner core oligosaccharide lipid A → glucosyl-glucosyl-galactosyl-glucosyl-inner core oligosaccharide lipid A + UDP in the cytosol. glucosyltransferase III (LPS core synthesis), no gene assigned.
- ADP-L-glycero-D-manno-heptose + glucosyl-glucosyl-galactosyl-glucosyl-inner core oligosaccharide lipid A → ADP + core oligosaccharide lipid A in the cytosol. heptosyltransferase IV (LPS core synthesis), no gene assigned.

Subsystem: Lipopolysaccharide Biosynthesis / Recycling